Pyruvate metabolism in Ureaplasma urealyticum serovar 13 str ATCC 33698
Subsystem of AGORA2 Ureaplasma urealyticum serovar 13 str ATCC 33698, a genome-scale metabolic model of Ureaplasma urealyticum serovar 13 str ATCC 33698, version 2.01. It holds 4 reactions and 5 genes.

reaction | equation | compartment | EC | gene rule | PMID
acetate kinase | Acetate + ATP <=> Acetyl phosphate + ADP | cytosol | 2.7.2.1 | WP_042467858.1 or UUR13_RS02290 | -
phosphotransacetylase | Acetyl-CoA + hydrogenphosphate <=> Acetyl phosphate + Coenzyme A | cytosol | 2.3.1.8 | UUR13_RS01130 | -
(R)-Acetoin racemase | (R)-Acetoin <=> (S)-Acetoin | cytosol | - | UUR13_RS02625 | -
S lactate acetaldehyde lyase formate forming | L-lactate => Acetaldehyde + Formate | cytosol | - | UUR13_RS01565 | -